One subsystem of modelKMX_SOD (edkerk/pcSecYeastSpecies), a genome-scale metabolic model of an organism or community that the file does not name: 21468 reactions and 269 genes (part 55 of 97).
The model file names no subsystems; reactions are grouped by the subsystem or pathway that their identifiers have in BiGG, VMH, KEGG or MetaCyc, so a group may be only a fragment of its pathway.

10659. KLMA_40592_ERNG_NG_OSTC_complex ER N-glycosylation
   2 Glucose(3)Mannose(9)GlucoseNAc(2)-PP-dolichol [endoplasmic reticulum] + KLMA_40592 [endoplasmic reticulum] => 2 dolichyl phosphate[endoplasmic reticulum] + KLMA_40592_G3M9 [endoplasmic reticulum]

10660. KLMA_40592_export sp to cytosol
   KLMA_40592_sp [endoplasmic reticulum] => KLMA 40592 sp [cytoplasm]

10661. KLMA 40592 M9 ERADM sec Sbh1p Sss1p Ssh1p Cdc48p Ubx2p Ufd1p Npl4p complex
   8 Ubiquitin for Transfer [cytoplasm] + KLMA_40592_M9_misf_G5 [endoplasmic reticulum] => 8 Ubiquitin [cytoplasm] + KLMA 40592 M9 misf G6 [cytoplasm]

10662. KLMA 40592 M9 ERAD sec Dsk2p Rad23p Png1p Uba1p complex
   KLMA 40592 M9 misf G6 [cytoplasm] => 4 N-acetyl-alpha-D-glucosamine 1-phosphate [cytoplasm] + 14 D-mannose [endoplasmic reticulum] + KLMA 40592 misfolding [cytoplasm]

10663. KLMA 40592 M8 GNG G4 mature GLER COPI formation Arf1p Gea1p Gea2p Rer1p Erd2p Cop1p Sec26p Sec27p Sec21p Ret2p Sec28p Ret3p
   2 H2O [cytoplasm] + 2 GTP [cytoplasm] + KLMA 40592 M8 GNG G4 mature[Golgi] [Golgi] => 2 H+ [cytoplasm] + 2 phosphate [cytoplasm] + 2 GDP [cytoplasm] + KLMA 40592 M8 GNG G4 mature COPI G1 [cytoplasm]

10664. KLMA 40592 M8 GNG G4 mature GLER COPI uncoating and fission Rer1p Ret2p Cop1p Sec27p Sec21p Bet1p
   KLMA 40592 M8 GNG G4 mature COPI G1 [cytoplasm] => KLMA_40592_mature [endoplasmic reticulum]

10665. KLMA_40592_M8_GNG_G4_mature_GLER3_final demand
   KLMA_40592_mature [endoplasmic reticulum] => KLMA_40592_folding [endoplasmic reticulum membrane]

10666. r_1173_5_fwd_complex_formation
   KLMA_40592_folding [endoplasmic reticulum membrane] => r 1173 5 fwd complex [cytoplasm]

10667. r_1173_5_rvs_complex_formation
   KLMA_40592_folding [endoplasmic reticulum membrane] => r 1173 5 rvs complex [cytoplasm]

10668. Importing KLMA_40624 into m
   KLMA 40624 peptide [cytoplasm] => KLMA 40624 peptide [mitochondrion]

10669. export KLMA_40624 subunit from m
   KLMA 40624 subunit [mitochondrion] => KLMA 40624 subunit [cytoplasm]

10670. KLMA_40627 Signal peptidase
   H2O [cytoplasm] + KLMA 40627 translocate 3 [cytoplasm] => KLMA_40627 [endoplasmic reticulum] + KLMA_40627_sp [endoplasmic reticulum]

10671. KLMA_40627_ERNG_NG_OSTC_complex ER N-glycosylation
   3 Glucose(3)Mannose(9)GlucoseNAc(2)-PP-dolichol [endoplasmic reticulum] + KLMA_40627 [endoplasmic reticulum] => 3 dolichyl phosphate[endoplasmic reticulum] + KLMA_40627_G3M9 [endoplasmic reticulum]

10672. KLMA_40627_export sp to cytosol
   KLMA_40627_sp [endoplasmic reticulum] => KLMA 40627 sp [cytoplasm]

10673. KLMA_40627_M9_Survaliancecplx formation of misfoled protein_Yos9p_Hrd1p_Hrd3p
   8 Ubiquitin for Transfer [cytoplasm] + KLMA_40627_M9_misf_G5 [endoplasmic reticulum] => 8 Ubiquitin [cytoplasm] + KLMA 40627 M9 misf G6 [cytoplasm]

10674. KLMA 40627 M9 ERAD sec Dsk2p Rad23p Png1p Uba1p complex
   KLMA 40627 M9 misf G6 [cytoplasm] => 6 N-acetyl-alpha-D-glucosamine 1-phosphate [cytoplasm] + 21 D-mannose [endoplasmic reticulum] + KLMA 40627 misfolding [cytoplasm]

10675. KLMA 40627 M8 GNG G4 mature LDSV Arf1p Sec3p Sec5p Sec6p Sec8p Sec10p Sec15p Exo70p Exo84p Sec4p Chc1p Clc1p
   H2O [cytoplasm] + GTP [cytoplasm] + KLMA 40627 M8 GNG G4 mature[Golgi] [Golgi] => H+ [cytoplasm] + phosphate [cytoplasm] + GDP [cytoplasm] + KLMA_40627_folding [cell envelope]

10676. r_1414_5_fwd_complex_formation
   KLMA_40627_folding [cell envelope] => r 1414 5 fwd complex [cytoplasm]

10677. r_1414_5_rvs_complex_formation
   KLMA_40627_folding [cell envelope] => r 1414 5 rvs complex [cytoplasm]

10678. r_1415_7_fwd_complex_formation
   KLMA_40627_folding [cell envelope] => r 1415 7 fwd complex [cytoplasm]

10679. r_1415_7_rvs_complex_formation
   KLMA_40627_folding [cell envelope] => r 1415 7 rvs complex [cytoplasm]

10680. r_1435_7_fwd_complex_formation
   KLMA_40627_folding [cell envelope] => r 1435 7 fwd complex [cytoplasm]

10681. r_1435_7_rvs_complex_formation
   KLMA_40627_folding [cell envelope] => r 1435 7 rvs complex [cytoplasm]

10682. r_1436_7_fwd_complex_formation
   KLMA_40627_folding [cell envelope] => r 1436 7 fwd complex [cytoplasm]

10683. r_1436_7_rvs_complex_formation
   KLMA_40627_folding [cell envelope] => r 1436 7 rvs complex [cytoplasm]

10684. r_1441_7_fwd_complex_formation
   KLMA_40627_folding [cell envelope] => r 1441 7 fwd complex [cytoplasm]

10685. r_1441_7_rvs_complex_formation
   KLMA_40627_folding [cell envelope] => r 1441 7 rvs complex [cytoplasm]

10686. r_1447_5_fwd_complex_formation
   KLMA_40627_folding [cell envelope] => r 1447 5 fwd complex [cytoplasm]

10687. r_1447_5_rvs_complex_formation
   KLMA_40627_folding [cell envelope] => r 1447 5 rvs complex [cytoplasm]

10688. r_1459_7_fwd_complex_formation
   KLMA_40627_folding [cell envelope] => r 1459 7 fwd complex [cytoplasm]

10689. r_1459_7_rvs_complex_formation
   KLMA_40627_folding [cell envelope] => r 1459 7 rvs complex [cytoplasm]

10690. r_1460_8_fwd_complex_formation
   KLMA_40627_folding [cell envelope] => r 1460 8 fwd complex [cytoplasm]

10691. r_1460_8_rvs_complex_formation
   KLMA_40627_folding [cell envelope] => r 1460 8 rvs complex [cytoplasm]

10692. r_1471_7_fwd_complex_formation
   KLMA_40627_folding [cell envelope] => r 1471 7 fwd complex [cytoplasm]

10693. r_1471_7_rvs_complex_formation
   KLMA_40627_folding [cell envelope] => r 1471 7 rvs complex [cytoplasm]

10694. r_1472_7_fwd_complex_formation
   KLMA_40627_folding [cell envelope] => r 1472 7 fwd complex [cytoplasm]

10695. r_1472_7_rvs_complex_formation
   KLMA_40627_folding [cell envelope] => r 1472 7 rvs complex [cytoplasm]

10696. r_1479_7_fwd_complex_formation
   KLMA_40627_folding [cell envelope] => r 1479 7 fwd complex [cytoplasm]

10697. r_1479_7_rvs_complex_formation
   KLMA_40627_folding [cell envelope] => r 1479 7 rvs complex [cytoplasm]

10698. r_1489_7_complex_formation
   KLMA_40627_folding [cell envelope] => r 1489 7 complex [cytoplasm]

10699. r_1490_9_fwd_complex_formation
   KLMA_40627_folding [cell envelope] => r 1490 9 fwd complex [cytoplasm]

10700. r_1490_9_rvs_complex_formation
   KLMA_40627_folding [cell envelope] => r 1490 9 rvs complex [cytoplasm]

10701. r_1492_5_fwd_complex_formation
   KLMA_40627_folding [cell envelope] => r 1492 5 fwd complex [cytoplasm]

10702. r_1492_5_rvs_complex_formation
   KLMA_40627_folding [cell envelope] => r 1492 5 rvs complex [cytoplasm]

10703. r_1493_7_fwd_complex_formation
   KLMA_40627_folding [cell envelope] => r 1493 7 fwd complex [cytoplasm]

10704. r_1493_7_rvs_complex_formation
   KLMA_40627_folding [cell envelope] => r 1493 7 rvs complex [cytoplasm]

10705. r_1494_7_fwd_complex_formation
   KLMA_40627_folding [cell envelope] => r 1494 7 fwd complex [cytoplasm]

10706. r_1494_7_rvs_complex_formation
   KLMA_40627_folding [cell envelope] => r 1494 7 rvs complex [cytoplasm]

10707. r_1584_6_fwd_complex_formation
   KLMA_40627_folding [cell envelope] => r 1584 6 fwd complex [cytoplasm]

10708. r_1584_6_rvs_complex_formation
   KLMA_40627_folding [cell envelope] => r 1584 6 rvs complex [cytoplasm]

10709. r_1643_6_fwd_complex_formation
   KLMA_40627_folding [cell envelope] => r 1643 6 fwd complex [cytoplasm]

10710. r_1643_6_rvs_complex_formation
   KLMA_40627_folding [cell envelope] => r 1643 6 rvs complex [cytoplasm]

10711. r_1644_5_fwd_complex_formation
   KLMA_40627_folding [cell envelope] => r 1644 5 fwd complex [cytoplasm]

10712. r_1644_5_rvs_complex_formation
   KLMA_40627_folding [cell envelope] => r 1644 5 rvs complex [cytoplasm]

10713. r_1658_5_fwd_complex_formation
   KLMA_40627_folding [cell envelope] => r 1658 5 fwd complex [cytoplasm]

10714. r_1658_5_rvs_complex_formation
   KLMA_40627_folding [cell envelope] => r 1658 5 rvs complex [cytoplasm]

10715. r_1661_5_fwd_complex_formation
   KLMA_40627_folding [cell envelope] => r 1661 5 fwd complex [cytoplasm]

10716. r_1661_5_rvs_complex_formation
   KLMA_40627_folding [cell envelope] => r 1661 5 rvs complex [cytoplasm]

10717. r_1666_5_fwd_complex_formation
   KLMA_40627_folding [cell envelope] => r 1666 5 fwd complex [cytoplasm]

10718. r_1666_5_rvs_complex_formation
   KLMA_40627_folding [cell envelope] => r 1666 5 rvs complex [cytoplasm]

10719. KLMA_50001 Signal peptidase
   H2O [cytoplasm] + KLMA 50001 translocate 3 [cytoplasm] => KLMA_50001 [endoplasmic reticulum] + KLMA_50001_sp [endoplasmic reticulum]

10720. KLMA_50001_ERNG_NG_OSTC_complex ER N-glycosylation
   3 Glucose(3)Mannose(9)GlucoseNAc(2)-PP-dolichol [endoplasmic reticulum] + KLMA_50001 [endoplasmic reticulum] => 3 dolichyl phosphate[endoplasmic reticulum] + KLMA_50001_G3M9 [endoplasmic reticulum]

10721. KLMA_50001_export sp to cytosol
   KLMA_50001_sp [endoplasmic reticulum] => KLMA 50001 sp [cytoplasm]

10722. KLMA_50001_M9_Survaliancecplx formation of misfoled protein_Yos9p_Hrd1p_Hrd3p
   8 Ubiquitin for Transfer [cytoplasm] + KLMA_50001_M9_misf_G5 [endoplasmic reticulum] => 8 Ubiquitin [cytoplasm] + KLMA 50001 M9 misf G6 [cytoplasm]

10723. KLMA 50001 M9 ERAD sec Dsk2p Rad23p Png1p Uba1p complex
   KLMA 50001 M9 misf G6 [cytoplasm] => 6 N-acetyl-alpha-D-glucosamine 1-phosphate [cytoplasm] + 21 D-mannose [endoplasmic reticulum] + KLMA 50001 misfolding [cytoplasm]

10724. KLMA 50001 M8 GNG G4 mature LDSV Arf1p Sec3p Sec5p Sec6p Sec8p Sec10p Sec15p Exo70p Exo84p Sec4p Chc1p Clc1p
   H2O [cytoplasm] + GTP [cytoplasm] + KLMA 50001 M8 GNG G4 mature[Golgi] [Golgi] => H+ [cytoplasm] + phosphate [cytoplasm] + GDP [cytoplasm] + KLMA_50001_folding [cell envelope]

10725. r_1415_11_fwd_complex_formation
   KLMA_50001_folding [cell envelope] => r 1415 11 fwd complex [cytoplasm]

10726. r_1415_11_rvs_complex_formation
   KLMA_50001_folding [cell envelope] => r 1415 11 rvs complex [cytoplasm]

10727. r_1425_8_fwd_complex_formation
   KLMA_50001_folding [cell envelope] => r 1425 8 fwd complex [cytoplasm]

10728. r_1425_8_rvs_complex_formation
   KLMA_50001_folding [cell envelope] => r 1425 8 rvs complex [cytoplasm]

10729. r_1435_11_fwd_complex_formation
   KLMA_50001_folding [cell envelope] => r 1435 11 fwd complex [cytoplasm]

10730. r_1435_11_rvs_complex_formation
   KLMA_50001_folding [cell envelope] => r 1435 11 rvs complex [cytoplasm]

10731. r_1436_11_fwd_complex_formation
   KLMA_50001_folding [cell envelope] => r 1436 11 fwd complex [cytoplasm]

10732. r_1436_11_rvs_complex_formation
   KLMA_50001_folding [cell envelope] => r 1436 11 rvs complex [cytoplasm]

10733. r_1441_11_fwd_complex_formation
   KLMA_50001_folding [cell envelope] => r 1441 11 fwd complex [cytoplasm]

10734. r_1441_11_rvs_complex_formation
   KLMA_50001_folding [cell envelope] => r 1441 11 rvs complex [cytoplasm]

10735. r_1452_8_fwd_complex_formation
   KLMA_50001_folding [cell envelope] => r 1452 8 fwd complex [cytoplasm]

10736. r_1452_8_rvs_complex_formation
   KLMA_50001_folding [cell envelope] => r 1452 8 rvs complex [cytoplasm]

10737. r_1453_11_fwd_complex_formation
   KLMA_50001_folding [cell envelope] => r 1453 11 fwd complex [cytoplasm]

10738. r_1453_11_rvs_complex_formation
   KLMA_50001_folding [cell envelope] => r 1453 11 rvs complex [cytoplasm]

10739. r_1455_7_fwd_complex_formation
   KLMA_50001_folding [cell envelope] => r 1455 7 fwd complex [cytoplasm]

10740. r_1455_7_rvs_complex_formation
   KLMA_50001_folding [cell envelope] => r 1455 7 rvs complex [cytoplasm]

10741. r_1457_7_fwd_complex_formation
   KLMA_50001_folding [cell envelope] => r 1457 7 fwd complex [cytoplasm]

10742. r_1457_7_rvs_complex_formation
   KLMA_50001_folding [cell envelope] => r 1457 7 rvs complex [cytoplasm]

10743. r_1458_11_fwd_complex_formation
   KLMA_50001_folding [cell envelope] => r 1458 11 fwd complex [cytoplasm]

10744. r_1458_11_rvs_complex_formation
   KLMA_50001_folding [cell envelope] => r 1458 11 rvs complex [cytoplasm]

10745. r_1459_11_fwd_complex_formation
   KLMA_50001_folding [cell envelope] => r 1459 11 fwd complex [cytoplasm]

10746. r_1459_11_rvs_complex_formation
   KLMA_50001_folding [cell envelope] => r 1459 11 rvs complex [cytoplasm]

10747. r_1460_12_fwd_complex_formation
   KLMA_50001_folding [cell envelope] => r 1460 12 fwd complex [cytoplasm]

10748. r_1460_12_rvs_complex_formation
   KLMA_50001_folding [cell envelope] => r 1460 12 rvs complex [cytoplasm]

10749. r_1464_12_fwd_complex_formation
   KLMA_50001_folding [cell envelope] => r 1464 12 fwd complex [cytoplasm]

10750. r_1464_12_rvs_complex_formation
   KLMA_50001_folding [cell envelope] => r 1464 12 rvs complex [cytoplasm]

10751. r_1465_11_fwd_complex_formation
   KLMA_50001_folding [cell envelope] => r 1465 11 fwd complex [cytoplasm]

10752. r_1465_11_rvs_complex_formation
   KLMA_50001_folding [cell envelope] => r 1465 11 rvs complex [cytoplasm]

10753. r_1467_8_fwd_complex_formation
   KLMA_50001_folding [cell envelope] => r 1467 8 fwd complex [cytoplasm]

10754. r_1467_8_rvs_complex_formation
   KLMA_50001_folding [cell envelope] => r 1467 8 rvs complex [cytoplasm]

10755. r_1468_11_fwd_complex_formation
   KLMA_50001_folding [cell envelope] => r 1468 11 fwd complex [cytoplasm]

10756. r_1468_11_rvs_complex_formation
   KLMA_50001_folding [cell envelope] => r 1468 11 rvs complex [cytoplasm]

10757. r_1469_11_fwd_complex_formation
   KLMA_50001_folding [cell envelope] => r 1469 11 fwd complex [cytoplasm]

10758. r_1469_11_rvs_complex_formation
   KLMA_50001_folding [cell envelope] => r 1469 11 rvs complex [cytoplasm]

10759. r_1471_11_fwd_complex_formation
   KLMA_50001_folding [cell envelope] => r 1471 11 fwd complex [cytoplasm]

10760. r_1471_11_rvs_complex_formation
   KLMA_50001_folding [cell envelope] => r 1471 11 rvs complex [cytoplasm]

10761. r_1472_11_fwd_complex_formation
   KLMA_50001_folding [cell envelope] => r 1472 11 fwd complex [cytoplasm]

10762. r_1472_11_rvs_complex_formation
   KLMA_50001_folding [cell envelope] => r 1472 11 rvs complex [cytoplasm]

10763. r_1473_11_fwd_complex_formation
   KLMA_50001_folding [cell envelope] => r 1473 11 fwd complex [cytoplasm]

10764. r_1473_11_rvs_complex_formation
   KLMA_50001_folding [cell envelope] => r 1473 11 rvs complex [cytoplasm]

10765. r_1474_11_fwd_complex_formation
   KLMA_50001_folding [cell envelope] => r 1474 11 fwd complex [cytoplasm]

10766. r_1474_11_rvs_complex_formation
   KLMA_50001_folding [cell envelope] => r 1474 11 rvs complex [cytoplasm]

10767. r_1475_11_fwd_complex_formation
   KLMA_50001_folding [cell envelope] => r 1475 11 fwd complex [cytoplasm]

10768. r_1475_11_rvs_complex_formation
   KLMA_50001_folding [cell envelope] => r 1475 11 rvs complex [cytoplasm]

10769. r_1478_15_fwd_complex_formation
   KLMA_50001_folding [cell envelope] => r 1478 15 fwd complex [cytoplasm]

10770. r_1478_15_rvs_complex_formation
   KLMA_50001_folding [cell envelope] => r 1478 15 rvs complex [cytoplasm]

10771. r_1479_11_fwd_complex_formation
   KLMA_50001_folding [cell envelope] => r 1479 11 fwd complex [cytoplasm]

10772. r_1479_11_rvs_complex_formation
   KLMA_50001_folding [cell envelope] => r 1479 11 rvs complex [cytoplasm]

10773. r_1489_11_complex_formation
   KLMA_50001_folding [cell envelope] => r 1489 11 complex [cytoplasm]

10774. r_1490_13_fwd_complex_formation
   KLMA_50001_folding [cell envelope] => r 1490 13 fwd complex [cytoplasm]

10775. Importing KLMA_50012 into m
   KLMA 50012 peptide [cytoplasm] => KLMA 50012 peptide [mitochondrion]

10776. export KLMA_50012 subunit from m
   KLMA 50012 subunit [mitochondrion] => KLMA 50012 subunit [cytoplasm]

10777. KLMA_50020 Signal peptidase
   H2O [cytoplasm] + KLMA 50020 translocate 3 [cytoplasm] => KLMA_50020 [endoplasmic reticulum] + KLMA_50020_sp [endoplasmic reticulum]

10778. KLMA_50020_ERNG_NG_OSTC_complex ER N-glycosylation
   7 Glucose(3)Mannose(9)GlucoseNAc(2)-PP-dolichol [endoplasmic reticulum] + KLMA_50020 [endoplasmic reticulum] => 7 dolichyl phosphate[endoplasmic reticulum] + KLMA_50020_G3M9 [endoplasmic reticulum]

10779. KLMA_50020_export sp to cytosol
   KLMA_50020_sp [endoplasmic reticulum] => KLMA 50020 sp [cytoplasm]

10780. KLMA_50020_M9_Survaliancecplx formation of misfoled protein_Yos9p_Hrd1p_Hrd3p
   8 Ubiquitin for Transfer [cytoplasm] + KLMA_50020_M9_misf_G5 [endoplasmic reticulum] => 8 Ubiquitin [cytoplasm] + KLMA 50020 M9 misf G6 [cytoplasm]

10781. KLMA 50020 M9 ERAD sec Dsk2p Rad23p Png1p Uba1p complex
   KLMA 50020 M9 misf G6 [cytoplasm] => 14 N-acetyl-alpha-D-glucosamine 1-phosphate [cytoplasm] + 49 D-mannose [endoplasmic reticulum] + KLMA 50020 misfolding [cytoplasm]

10782. KLMA 50020 M8 GNG G4 mature LDSV Arf1p Sec3p Sec5p Sec6p Sec8p Sec10p Sec15p Exo70p Exo84p Sec4p Chc1p Clc1p
   H2O [cytoplasm] + GTP [cytoplasm] + KLMA 50020 M8 GNG G4 mature[Golgi] [Golgi] => H+ [cytoplasm] + phosphate [cytoplasm] + GDP [cytoplasm] + KLMA_50020_folding [cell envelope]

10783. r_1176_3_fwd_complex_formation
   KLMA_50020_folding [cell envelope] => r 1176 3 fwd complex [cytoplasm]

10784. r_1176_3_rvs_complex_formation
   KLMA_50020_folding [cell envelope] => r 1176 3 rvs complex [cytoplasm]

10785. KLMA_50032 Signal peptidase
   H2O [cytoplasm] + KLMA 50032 translocate 3 [cytoplasm] => KLMA_50032 [endoplasmic reticulum] + KLMA_50032_sp [endoplasmic reticulum]

10786. KLMA_50032_OG_EROG_Pmt2p_Pmt5p_Pmt1p_Pmt6p_Pmt4p_Pmt3p_complex ER O-glycosylation
   dolichyl D-mannosyl phosphate [endoplasmic reticulum] + KLMA_50032 [endoplasmic reticulum] => dolichyl phosphate[endoplasmic reticulum] + KLMA_50032_OG_M1 [endoplasmic reticulum]

10787. KLMA_50032_OG_M1_ERNG_NG_OSTC_complex ER N-glycosylation
   2 Glucose(3)Mannose(9)GlucoseNAc(2)-PP-dolichol [endoplasmic reticulum] + KLMA_50032_OG_M1 [endoplasmic reticulum] => 2 dolichyl phosphate[endoplasmic reticulum] + KLMA_50032_OG_M1_G3M9 [endoplasmic reticulum]

10788. KLMA_50032_export sp to cytosol
   KLMA_50032_sp [endoplasmic reticulum] => KLMA 50032 sp [cytoplasm]

10789. KLMA_50032_OG_M1_M9_Survaliancecplx formation of misfoled protein_Yos9p_Hrd1p_Hrd3p
   8 Ubiquitin for Transfer [cytoplasm] + KLMA_50032_OG_M1_M9_misf_G5 [endoplasmic reticulum] => 8 Ubiquitin [cytoplasm] + KLMA 50032 OG M1 M9 misf G6 [cytoplasm]

10790. KLMA 50032 OG M1 M9 ERAD sec Dsk2p Rad23p Png1p Uba1p complex
   KLMA 50032 OG M1 M9 misf G6 [cytoplasm] => 4 N-acetyl-alpha-D-glucosamine 1-phosphate [cytoplasm] + 15 D-mannose [endoplasmic reticulum] + KLMA 50032 misfolding [cytoplasm]

10791. KLMA 50032 OG M1 M8 GNG G4 GOG G2 mature LDSV Arf1p Sec3p Sec5p Sec6p Sec8p Sec10p Sec15p Exo70p Exo84p Sec4p Chc1p Clc1p
   H2O [cytoplasm] + GTP [cytoplasm] + KLMA 50032 OG M1 M8 GNG G4 GOG G2 mature[Golgi] [Golgi] => H+ [cytoplasm] + phosphate [cytoplasm] + GDP [cytoplasm] + KLMA_50032_folding [cell envelope]

10792. r_1321_4_fwd_complex_formation
   KLMA_50032_folding [cell envelope] => r 1321 4 fwd complex [cytoplasm]

10793. r_1321_4_rvs_complex_formation
   KLMA_50032_folding [cell envelope] => r 1321 4 rvs complex [cytoplasm]

10794. r_1323_4_fwd_complex_formation
   KLMA_50032_folding [cell envelope] => r 1323 4 fwd complex [cytoplasm]

10795. r_1323_4_rvs_complex_formation
   KLMA_50032_folding [cell envelope] => r 1323 4 rvs complex [cytoplasm]

10796. r_1324_4_fwd_complex_formation
   KLMA_50032_folding [cell envelope] => r 1324 4 fwd complex [cytoplasm]

10797. r_1324_4_rvs_complex_formation
   KLMA_50032_folding [cell envelope] => r 1324 4 rvs complex [cytoplasm]

10798. r_1326_4_fwd_complex_formation
   KLMA_50032_folding [cell envelope] => r 1326 4 fwd complex [cytoplasm]

10799. r_1326_4_rvs_complex_formation
   KLMA_50032_folding [cell envelope] => r 1326 4 rvs complex [cytoplasm]

10800. r_1331_4_fwd_complex_formation
   KLMA_50032_folding [cell envelope] => r 1331 4 fwd complex [cytoplasm]

10801. r_1331_4_rvs_complex_formation
   KLMA_50032_folding [cell envelope] => r 1331 4 rvs complex [cytoplasm]

10802. r_1334_4_fwd_complex_formation
   KLMA_50032_folding [cell envelope] => r 1334 4 fwd complex [cytoplasm]

10803. r_1334_4_rvs_complex_formation
   KLMA_50032_folding [cell envelope] => r 1334 4 rvs complex [cytoplasm]

10804. r_1335_4_fwd_complex_formation
   KLMA_50032_folding [cell envelope] => r 1335 4 fwd complex [cytoplasm]

10805. r_1335_4_rvs_complex_formation
   KLMA_50032_folding [cell envelope] => r 1335 4 rvs complex [cytoplasm]

10806. r_1336_4_fwd_complex_formation
   KLMA_50032_folding [cell envelope] => r 1336 4 fwd complex [cytoplasm]

10807. r_1336_4_rvs_complex_formation
   KLMA_50032_folding [cell envelope] => r 1336 4 rvs complex [cytoplasm]

10808. r_1337_4_fwd_complex_formation
   KLMA_50032_folding [cell envelope] => r 1337 4 fwd complex [cytoplasm]

10809. r_1337_4_rvs_complex_formation
   KLMA_50032_folding [cell envelope] => r 1337 4 rvs complex [cytoplasm]

10810. r_1338_4_fwd_complex_formation
   KLMA_50032_folding [cell envelope] => r 1338 4 fwd complex [cytoplasm]

10811. r_1338_4_rvs_complex_formation
   KLMA_50032_folding [cell envelope] => r 1338 4 rvs complex [cytoplasm]

10812. r_1339_4_fwd_complex_formation
   KLMA_50032_folding [cell envelope] => r 1339 4 fwd complex [cytoplasm]

10813. r_1339_4_rvs_complex_formation
   KLMA_50032_folding [cell envelope] => r 1339 4 rvs complex [cytoplasm]

10814. r_1343_4_fwd_complex_formation
   KLMA_50032_folding [cell envelope] => r 1343 4 fwd complex [cytoplasm]

10815. r_1343_4_rvs_complex_formation
   KLMA_50032_folding [cell envelope] => r 1343 4 rvs complex [cytoplasm]

10816. r_1344_4_fwd_complex_formation
   KLMA_50032_folding [cell envelope] => r 1344 4 fwd complex [cytoplasm]

10817. r_1344_4_rvs_complex_formation
   KLMA_50032_folding [cell envelope] => r 1344 4 rvs complex [cytoplasm]

10818. r_1350_4_fwd_complex_formation
   KLMA_50032_folding [cell envelope] => r 1350 4 fwd complex [cytoplasm]

10819. r_1350_4_rvs_complex_formation
   KLMA_50032_folding [cell envelope] => r 1350 4 rvs complex [cytoplasm]

10820. r_1355_4_fwd_complex_formation
   KLMA_50032_folding [cell envelope] => r 1355 4 fwd complex [cytoplasm]

10821. r_1355_4_rvs_complex_formation
   KLMA_50032_folding [cell envelope] => r 1355 4 rvs complex [cytoplasm]

10822. r_1380_4_fwd_complex_formation
   KLMA_50032_folding [cell envelope] => r 1380 4 fwd complex [cytoplasm]

10823. r_1380_4_rvs_complex_formation
   KLMA_50032_folding [cell envelope] => r 1380 4 rvs complex [cytoplasm]

10824. r_1381_4_fwd_complex_formation
   KLMA_50032_folding [cell envelope] => r 1381 4 fwd complex [cytoplasm]

10825. r_1381_4_rvs_complex_formation
   KLMA_50032_folding [cell envelope] => r 1381 4 rvs complex [cytoplasm]

10826. r_1382_5_fwd_complex_formation
   KLMA_50032_folding [cell envelope] => r 1382 5 fwd complex [cytoplasm]

10827. r_1382_5_rvs_complex_formation
   KLMA_50032_folding [cell envelope] => r 1382 5 rvs complex [cytoplasm]

10828. r_1390_4_fwd_complex_formation
   KLMA_50032_folding [cell envelope] => r 1390 4 fwd complex [cytoplasm]

10829. r_1390_4_rvs_complex_formation
   KLMA_50032_folding [cell envelope] => r 1390 4 rvs complex [cytoplasm]

10830. r_1392_4_fwd_complex_formation
   KLMA_50032_folding [cell envelope] => r 1392 4 fwd complex [cytoplasm]

10831. r_1392_4_rvs_complex_formation
   KLMA_50032_folding [cell envelope] => r 1392 4 rvs complex [cytoplasm]

10832. r_1395_4_fwd_complex_formation
   KLMA_50032_folding [cell envelope] => r 1395 4 fwd complex [cytoplasm]

10833. r_1395_4_rvs_complex_formation
   KLMA_50032_folding [cell envelope] => r 1395 4 rvs complex [cytoplasm]

10834. r_1398_4_fwd_complex_formation
   KLMA_50032_folding [cell envelope] => r 1398 4 fwd complex [cytoplasm]

10835. r_1398_4_rvs_complex_formation
   KLMA_50032_folding [cell envelope] => r 1398 4 rvs complex [cytoplasm]

10836. r_1426_4_fwd_complex_formation
   KLMA_50032_folding [cell envelope] => r 1426 4 fwd complex [cytoplasm]

10837. r_1426_4_rvs_complex_formation
   KLMA_50032_folding [cell envelope] => r 1426 4 rvs complex [cytoplasm]

10838. r_1434_4_fwd_complex_formation
   KLMA_50032_folding [cell envelope] => r 1434 4 fwd complex [cytoplasm]

10839. r_1434_4_rvs_complex_formation
   KLMA_50032_folding [cell envelope] => r 1434 4 rvs complex [cytoplasm]

10840. r_1562_4_fwd_complex_formation
   KLMA_50032_folding [cell envelope] => r 1562 4 fwd complex [cytoplasm]

10841. r_1562_4_rvs_complex_formation
   KLMA_50032_folding [cell envelope] => r 1562 4 rvs complex [cytoplasm]

10842. KLMA_50040_Post_translation_PSTA_sec_BIP_NEFS_complex
   15 ATP [cytoplasm] + 15 H2O [cytoplasm] + KLMA 50040 translocate 3 [cytoplasm] => 15 H+ [cytoplasm] + 15 ADP [cytoplasm] + 15 phosphate [cytoplasm] + KLMA_50040 [endoplasmic reticulum]

10843. KLMA_50040_Survaliancecplx formation of misfoled protein_Yos9p_Hrd1p_Hrd3p
   8 Ubiquitin for Transfer [cytoplasm] + KLMA_50040_misf_G5 [endoplasmic reticulum] => 8 Ubiquitin [cytoplasm] + KLMA 50040 misf G6 [cytoplasm]

10844. KLMA 50040 mature LDSV Arf1p Sec3p Sec5p Sec6p Sec8p Sec10p Sec15p Exo70p Exo84p Sec4p Chc1p Clc1p
   H2O [cytoplasm] + GTP [cytoplasm] + KLMA 50040 mature[Golgi] [Golgi] => H+ [cytoplasm] + phosphate [cytoplasm] + GDP [cytoplasm] + KLMA_50040_folding [cell envelope]

10845. r_1318_1_complex_formation
   KLMA_50040_folding [cell envelope] => r 1318 1 complex [cytoplasm]

10846. r_1319_1_fwd_complex_formation
   KLMA_50040_folding [cell envelope] => r 1319 1 fwd complex [cytoplasm]

10847. r_1319_1_rvs_complex_formation
   KLMA_50040_folding [cell envelope] => r 1319 1 rvs complex [cytoplasm]

10848. r_1322_1_complex_formation
   KLMA_50040_folding [cell envelope] => r 1322 1 complex [cytoplasm]

10849. r_1327_1_complex_formation
   KLMA_50040_folding [cell envelope] => r 1327 1 complex [cytoplasm]

10850. r_1330_1_complex_formation
   KLMA_50040_folding [cell envelope] => r 1330 1 complex [cytoplasm]

10851. r_1332_1_complex_formation
   KLMA_50040_folding [cell envelope] => r 1332 1 complex [cytoplasm]

10852. r_1340_1_complex_formation
   KLMA_50040_folding [cell envelope] => r 1340 1 complex [cytoplasm]

10853. r_1342_1_complex_formation
   KLMA_50040_folding [cell envelope] => r 1342 1 complex [cytoplasm]

10854. r_1345_1_complex_formation
   KLMA_50040_folding [cell envelope] => r 1345 1 complex [cytoplasm]

10855. r_1346_1_fwd_complex_formation
   KLMA_50040_folding [cell envelope] => r 1346 1 fwd complex [cytoplasm]

10856. r_1346_1_rvs_complex_formation
   KLMA_50040_folding [cell envelope] => r 1346 1 rvs complex [cytoplasm]

10857. r_1354_1_complex_formation
   KLMA_50040_folding [cell envelope] => r 1354 1 complex [cytoplasm]

10858. r_1356_1_complex_formation
   KLMA_50040_folding [cell envelope] => r 1356 1 complex [cytoplasm]

10859. r_1357_1_complex_formation
   KLMA_50040_folding [cell envelope] => r 1357 1 complex [cytoplasm]

10860. r_1359_1_complex_formation
   KLMA_50040_folding [cell envelope] => r 1359 1 complex [cytoplasm]

10861. r_1361_1_complex_formation
   KLMA_50040_folding [cell envelope] => r 1361 1 complex [cytoplasm]

10862. r_1362_1_complex_formation
   KLMA_50040_folding [cell envelope] => r 1362 1 complex [cytoplasm]

10863. r_1363_1_complex_formation
   KLMA_50040_folding [cell envelope] => r 1363 1 complex [cytoplasm]

10864. r_1364_1_complex_formation
   KLMA_50040_folding [cell envelope] => r 1364 1 complex [cytoplasm]

10865. r_1365_1_complex_formation
   KLMA_50040_folding [cell envelope] => r 1365 1 complex [cytoplasm]

10866. r_1367_1_complex_formation
   KLMA_50040_folding [cell envelope] => r 1367 1 complex [cytoplasm]

10867. r_1368_1_complex_formation
   KLMA_50040_folding [cell envelope] => r 1368 1 complex [cytoplasm]

10868. r_1369_1_complex_formation
   KLMA_50040_folding [cell envelope] => r 1369 1 complex [cytoplasm]

10869. r_1370_1_complex_formation
   KLMA_50040_folding [cell envelope] => r 1370 1 complex [cytoplasm]

10870. r_1371_1_complex_formation
   KLMA_50040_folding [cell envelope] => r 1371 1 complex [cytoplasm]

10871. r_1373_1_complex_formation
   KLMA_50040_folding [cell envelope] => r 1373 1 complex [cytoplasm]

10872. r_1374_1_complex_formation
   KLMA_50040_folding [cell envelope] => r 1374 1 complex [cytoplasm]

10873. r_1375_1_complex_formation
   KLMA_50040_folding [cell envelope] => r 1375 1 complex [cytoplasm]

10874. r_1376_1_complex_formation
   KLMA_50040_folding [cell envelope] => r 1376 1 complex [cytoplasm]

10875. r_1377_1_complex_formation
   KLMA_50040_folding [cell envelope] => r 1377 1 complex [cytoplasm]

10876. r_1378_1_complex_formation
   KLMA_50040_folding [cell envelope] => r 1378 1 complex [cytoplasm]

10877. r_1379_1_complex_formation
   KLMA_50040_folding [cell envelope] => r 1379 1 complex [cytoplasm]

10878. r_1401_1_complex_formation
   KLMA_50040_folding [cell envelope] => r 1401 1 complex [cytoplasm]

10879. r_1402_1_complex_formation
   KLMA_50040_folding [cell envelope] => r 1402 1 complex [cytoplasm]

10880. r_1403_1_complex_formation
   KLMA_50040_folding [cell envelope] => r 1403 1 complex [cytoplasm]

10881. r_1559_1_complex_formation
   KLMA_50040_folding [cell envelope] => r 1559 1 complex [cytoplasm]

10882. r_1560_1_complex_formation
   KLMA_50040_folding [cell envelope] => r 1560 1 complex [cytoplasm]

10883. KLMA_50049_Post_translation_PSTA_sec_BIP_NEFS_complex
   15 ATP [cytoplasm] + 15 H2O [cytoplasm] + KLMA 50049 translocate 3 [cytoplasm] => 15 H+ [cytoplasm] + 15 ADP [cytoplasm] + 15 phosphate [cytoplasm] + KLMA_50049 [endoplasmic reticulum]

10884. KLMA_50049_Survaliancecplx formation of misfoled protein_Yos9p_Hrd1p_Hrd3p
   8 Ubiquitin for Transfer [cytoplasm] + KLMA_50049_misf_G5 [endoplasmic reticulum] => 8 Ubiquitin [cytoplasm] + KLMA 50049 misf G6 [cytoplasm]

10885. KLMA 50049 mature LDSV Arf1p Sec3p Sec5p Sec6p Sec8p Sec10p Sec15p Exo70p Exo84p Sec4p Chc1p Clc1p
   H2O [cytoplasm] + GTP [cytoplasm] + KLMA 50049 mature[Golgi] [Golgi] => H+ [cytoplasm] + phosphate [cytoplasm] + GDP [cytoplasm] + KLMA_50049_folding [cell envelope]

10886. r_1394_8_fwd_complex_formation
   KLMA_50049_folding [cell envelope] => r 1394 8 fwd complex [cytoplasm]

10887. r_1394_8_rvs_complex_formation
   KLMA_50049_folding [cell envelope] => r 1394 8 rvs complex [cytoplasm]

10888. r_1396_4_complex_formation
   KLMA_50049_folding [cell envelope] => r 1396 4 complex [cytoplasm]

10889. r_1404_4_complex_formation
   KLMA_50049_folding [cell envelope] => r 1404 4 complex [cytoplasm]

10890. Importing KLMA_50050 into m
   KLMA 50050 peptide [cytoplasm] => KLMA 50050 peptide [mitochondrion]

10891. export KLMA_50050 subunit from m
   KLMA 50050 subunit [mitochondrion] => KLMA 50050 subunit [cytoplasm]

10892. KLMA_50065 Signal peptidase
   H2O [cytoplasm] + KLMA 50065 translocate 3 [cytoplasm] => KLMA_50065 [endoplasmic reticulum] + KLMA_50065_sp [endoplasmic reticulum]

10893. KLMA_50065_export sp to cytosol
   KLMA_50065_sp [endoplasmic reticulum] => KLMA 50065 sp [cytoplasm]

10894. KLMA_50065_Survaliancecplx formation of misfoled protein_Yos9p_Hrd1p_Hrd3p
   8 Ubiquitin for Transfer [cytoplasm] + KLMA_50065_misf_G5 [endoplasmic reticulum] => 8 Ubiquitin [cytoplasm] + KLMA 50065 misf G6 [cytoplasm]

10895. KLMA 50065 mature LDSV Arf1p Sec3p Sec5p Sec6p Sec8p Sec10p Sec15p Exo70p Exo84p Sec4p Chc1p Clc1p
   H2O [cytoplasm] + GTP [cytoplasm] + KLMA 50065 mature[Golgi] [Golgi] => H+ [cytoplasm] + phosphate [cytoplasm] + GDP [cytoplasm] + KLMA_50065_folding [cell envelope]

10896. r_1584_5_fwd_complex_formation
   KLMA_50065_folding [cell envelope] => r 1584 5 fwd complex [cytoplasm]

10897. r_1584_5_rvs_complex_formation
   KLMA_50065_folding [cell envelope] => r 1584 5 rvs complex [cytoplasm]

10898. r_1643_5_fwd_complex_formation
   KLMA_50065_folding [cell envelope] => r 1643 5 fwd complex [cytoplasm]

10899. r_1643_5_rvs_complex_formation
   KLMA_50065_folding [cell envelope] => r 1643 5 rvs complex [cytoplasm]

10900. KLMA_50071 Signal peptidase
   H2O [cytoplasm] + KLMA 50071 translocate 3 [cytoplasm] => KLMA_50071 [endoplasmic reticulum] + KLMA_50071_sp [endoplasmic reticulum]

10901. KLMA_50071_ERNG_NG_OSTC_complex ER N-glycosylation
   3 Glucose(3)Mannose(9)GlucoseNAc(2)-PP-dolichol [endoplasmic reticulum] + KLMA_50071 [endoplasmic reticulum] => 3 dolichyl phosphate[endoplasmic reticulum] + KLMA_50071_G3M9 [endoplasmic reticulum]

10902. KLMA_50071_export sp to cytosol
   KLMA_50071_sp [endoplasmic reticulum] => KLMA 50071 sp [cytoplasm]

10903. KLMA 50071 M9 ERADM sec Sbh1p Sss1p Ssh1p Cdc48p Ubx2p Ufd1p Npl4p complex
   8 Ubiquitin for Transfer [cytoplasm] + KLMA_50071_M9_misf_G5 [endoplasmic reticulum] => 8 Ubiquitin [cytoplasm] + KLMA 50071 M9 misf G6 [cytoplasm]

10904. KLMA 50071 M9 ERAD sec Dsk2p Rad23p Png1p Uba1p complex
   KLMA 50071 M9 misf G6 [cytoplasm] => 6 N-acetyl-alpha-D-glucosamine 1-phosphate [cytoplasm] + 21 D-mannose [endoplasmic reticulum] + KLMA 50071 misfolding [cytoplasm]

10905. KLMA 50071 M8 GNG G4 mature GLER COPI formation Arf1p Gea1p Gea2p Rer1p Erd2p Cop1p Sec26p Sec27p Sec21p Ret2p Sec28p Ret3p
   2 H2O [cytoplasm] + 2 GTP [cytoplasm] + KLMA 50071 M8 GNG G4 mature[Golgi] [Golgi] => 2 H+ [cytoplasm] + 2 phosphate [cytoplasm] + 2 GDP [cytoplasm] + KLMA 50071 M8 GNG G4 mature COPI G1 [cytoplasm]

10906. KLMA 50071 M8 GNG G4 mature GLER COPI uncoating and fission Rer1p Ret2p Cop1p Sec27p Sec21p Bet1p
   KLMA 50071 M8 GNG G4 mature COPI G1 [cytoplasm] => KLMA_50071_mature [endoplasmic reticulum]

10907. KLMA_50071_M8_GNG_G4_mature_GLER3_final demand
   KLMA_50071_mature [endoplasmic reticulum] => KLMA_50071_folding [endoplasmic reticulum membrane]

10908. r_0917_complex_formation
   KLMA_50071_folding [endoplasmic reticulum membrane] => r 0917 complex [cytoplasm]

10909. r_0918_complex_formation
   KLMA_50071_folding [endoplasmic reticulum membrane] => r 0918 complex [cytoplasm]

10910. KLMA_50073_Post_translation_PSTA_sec_BIP_NEFS_complex
   8 ATP [cytoplasm] + 8 H2O [cytoplasm] + KLMA 50073 translocate 3 [cytoplasm] => 8 H+ [cytoplasm] + 8 ADP [cytoplasm] + 8 phosphate [cytoplasm] + KLMA_50073 [endoplasmic reticulum]

10911. KLMA_50073_ERADM_sec_Sbh1p_Sss1p_Ssh1p_Cdc48p_Ubx2p_Ufd1p_Npl4p_complex
   8 Ubiquitin for Transfer [cytoplasm] + KLMA_50073_misf_G5 [endoplasmic reticulum] => 8 Ubiquitin [cytoplasm] + KLMA 50073 misf G6 [cytoplasm]

10912. KLMA 50073 mature GLER COPI formation Arf1p Gea1p Gea2p Rer1p Erd2p Cop1p Sec26p Sec27p Sec21p Ret2p Sec28p Ret3p
   2 H2O [cytoplasm] + 2 GTP [cytoplasm] + KLMA 50073 mature[Golgi] [Golgi] => 2 H+ [cytoplasm] + 2 phosphate [cytoplasm] + 2 GDP [cytoplasm] + KLMA 50073 mature COPI G1 [cytoplasm]

10913. KLMA 50073 mature GLER COPI uncoating and fission Rer1p Ret2p Cop1p Sec27p Sec21p Bet1p
   KLMA 50073 mature COPI G1 [cytoplasm] => KLMA_50073_mature [endoplasmic reticulum]

10914. KLMA_50073_mature_GLER3_final demand
   KLMA_50073_mature [endoplasmic reticulum] => KLMA_50073_folding [endoplasmic reticulum membrane]

10915. r_0398_complex_formation
   KLMA_50073_folding [endoplasmic reticulum membrane] => r 0398 complex [cytoplasm]

10916. KLMA_50087_Post_translation_PSTA_sec_BIP_NEFS_complex
   12 ATP [cytoplasm] + 12 H2O [cytoplasm] + KLMA 50087 translocate 3 [cytoplasm] => 12 H+ [cytoplasm] + 12 ADP [cytoplasm] + 12 phosphate [cytoplasm] + KLMA_50087 [endoplasmic reticulum]

10917. KLMA_50087_ERADM_sec_Sbh1p_Sss1p_Ssh1p_Cdc48p_Ubx2p_Ufd1p_Npl4p_complex
   8 Ubiquitin for Transfer [cytoplasm] + KLMA_50087_misf_G5 [endoplasmic reticulum] => 8 Ubiquitin [cytoplasm] + KLMA 50087 misf G6 [cytoplasm]

10918. KLMA 50087 mature GLER COPI formation Arf1p Gea1p Gea2p Rer1p Erd2p Cop1p Sec26p Sec27p Sec21p Ret2p Sec28p Ret3p
   2 H2O [cytoplasm] + 2 GTP [cytoplasm] + KLMA 50087 mature[Golgi] [Golgi] => 2 H+ [cytoplasm] + 2 phosphate [cytoplasm] + 2 GDP [cytoplasm] + KLMA 50087 mature COPI G1 [cytoplasm]

10919. KLMA 50087 mature GLER COPI uncoating and fission Rer1p Ret2p Cop1p Sec27p Sec21p Bet1p
   KLMA 50087 mature COPI G1 [cytoplasm] => KLMA_50087_mature [endoplasmic reticulum]

10920. Importing KLMA_50095 into m
   KLMA 50095 peptide [cytoplasm] => KLMA 50095 peptide [mitochondrion]

10921. export KLMA_50095 subunit from m
   KLMA 50095 subunit [mitochondrion] => KLMA 50095 subunit [cytoplasm]

10922. Importing KLMA_50104 into m
   KLMA 50104 peptide [cytoplasm] => KLMA 50104 peptide [mitochondrion]

10923. export KLMA_50104 subunit from m
   KLMA 50104 subunit [mitochondrion] => KLMA 50104 subunit [cytoplasm]

10924. KLMA_50112_Post_translation_PSTA_sec_BIP_NEFS_complex
   3 ATP [cytoplasm] + 3 H2O [cytoplasm] + KLMA 50112 translocate 3 [cytoplasm] => 3 H+ [cytoplasm] + 3 ADP [cytoplasm] + 3 phosphate [cytoplasm] + KLMA_50112 [endoplasmic reticulum]

10925. KLMA_50112_Survaliancecplx formation of misfoled protein_Yos9p_Hrd1p_Hrd3p
   8 Ubiquitin for Transfer [cytoplasm] + KLMA_50112_misf_G5 [endoplasmic reticulum] => 8 Ubiquitin [cytoplasm] + KLMA 50112 misf G6 [cytoplasm]

10926. KLMA 50112 mature LDSV Arf1p Sec3p Sec5p Sec6p Sec8p Sec10p Sec15p Exo70p Exo84p Sec4p Chc1p Clc1p
   H2O [cytoplasm] + GTP [cytoplasm] + KLMA 50112 mature[Golgi] [Golgi] => H+ [cytoplasm] + phosphate [cytoplasm] + GDP [cytoplasm] + KLMA_50112_folding [cell envelope]

10927. r_1567_3_complex_formation
   KLMA_50112_folding [cell envelope] => r 1567 3 complex [cytoplasm]

10928. r_1627_3_complex_formation
   KLMA_50112_folding [cell envelope] => r 1627 3 complex [cytoplasm]

10929. r_1645_3_complex_formation
   KLMA_50112_folding [cell envelope] => r 1645 3 complex [cytoplasm]

10930. r_1652_3_complex_formation
   KLMA_50112_folding [cell envelope] => r 1652 3 complex [cytoplasm]

10931. r_1656_3_complex_formation
   KLMA_50112_folding [cell envelope] => r 1656 3 complex [cytoplasm]

10932. r_1680_3_complex_formation
   KLMA_50112_folding [cell envelope] => r 1680 3 complex [cytoplasm]

10933. KLMA_50118_Post_translation_PSTA_sec_BIP_NEFS_complex
   33 ATP [cytoplasm] + 33 H2O [cytoplasm] + KLMA 50118 translocate 3 [cytoplasm] => 33 H+ [cytoplasm] + 33 ADP [cytoplasm] + 33 phosphate [cytoplasm] + KLMA_50118 [endoplasmic reticulum]

10934. KLMA_50118_Survaliancecplx formation of misfoled protein_Yos9p_Hrd1p_Hrd3p
   8 Ubiquitin for Transfer [cytoplasm] + KLMA_50118_misf_G5 [endoplasmic reticulum] => 8 Ubiquitin [cytoplasm] + KLMA 50118 misf G6 [cytoplasm]

Subsystem: Transport